iYALi4_balanced (jdtibochab/sensitivityAnalysis): Histidine metabolism
Organism: Yarrowia lipolytica CLIB122
10 reactions and 8 genes.

1. ATP phosphoribosyltransferase
   ATP + 5-Phospho-alpha-D-ribose 1-diphosphate => Diphosphate + 1-(5-Phosphoribosyl)-ATP  (cytosol)
   Genes: YALI0C05170g

2. phosphoribosyl-ATP pyrophosphatase
   H2O + 1-(5-Phosphoribosyl)-ATP => H+ + Diphosphate + 1-(5-Phosphoribosyl)-AMP  (cytosol)
   Genes: YALI0A15950g

3. phosphoribosyl-AMP cyclohydrolase
   H2O + 1-(5-Phosphoribosyl)-AMP => 1-(5-Phosphoribosyl)-5-[(5-phosphoribosylamino)methylideneamino]imidazole-4-carboxamide  (cytosol)
   Genes: YALI0A15950g

4. 1-(5-phosphoribosyl)-5-[(5-phosphoribosylamino)methylideneamino)imidazole-4-carboxamide isomerase
   1-(5-Phosphoribosyl)-5-[(5-phosphoribosylamino)methylideneamino]imidazole-4-carboxamide => 5-[(5-phospho-1-deoxyribulos-1-ylamino)methylideneamino]-1-(5-phosphoribosyl)imidazole-4-carboxamide  (cytosol)
   Genes: YALI0F05192g

5. Imidazole-glycerol-3-phosphate synthase
   5-[(5-phospho-1-deoxyribulos-1-ylamino)methylideneamino]-1-(5-phosphoribosyl)imidazole-4-carboxamide + L-Glutamine => H+ + L-Glutamate + 5-Amino-1-(5-Phospho-D-ribosyl)imidazole-4-carboxamide + D-erythro-1-(Imidazol-4-yl)glycerol 3-phosphate  (cytosol)
   Genes: YALI0C07128g

6. imidazoleglycerol-phosphate dehydratase
   D-erythro-1-(Imidazol-4-yl)glycerol 3-phosphate => H2O + 3-(Imidazol-4-yl)-2-oxopropyl phosphate  (cytosol)
   Genes: YALI0E33957g

7. histidinol-phosphate transaminase
   L-Glutamate + 3-(Imidazol-4-yl)-2-oxopropyl phosphate => 2-Oxoglutarate + L-Histidinol phosphate  (cytosol)
   Genes: YALI0E01254g

8. histidinol-phosphatase
   H2O + L-Histidinol phosphate => Phosphate + L-Histidinol  (cytosol)
   Genes: YALI0E05049g

9. histidinol dehydrogenase
   H2O + 2 Nicotinamide adenine dinucleotide + L-Histidinol => 3 H+ + 2 Nicotinamide adenine dinucleotide - reduced + L-Histidine  (cytosol)
   Genes: YALI0A15950g

10. hnRNP arginine N-methyltransferase
   S-Adenosyl-L-methionine + L-Histidine => H+ + S-Adenosyl-L-homocysteine + N pai Methyl L histidine  (cytosol)
   Genes: YALI0E18282g